Nucleotide sugar metabolism in Campylobacter coli 1909
Subsystem of AGORA2 Campylobacter coli 1909, a genome-scale metabolic model of Campylobacter coli 1909, version 2.01. It holds 6 reactions and 10 genes.

1. GTP:alpha-D-glucose-1-phosphate guanylyltransferase
   D-Glucose 1-phosphate + GTP + proton -> GDP-glucose + Diphosphate  (cytosol)
   Genes: WP_002780354.1 or CCO55_RS03885

2. CDP-3,6-dideoxy-D-glucose 2-epimerase
   CDP-3,6-dideoxy-D-glucose <-> CDP-3,6-dideoxy-D-mannose  (cytosol)
   Genes: CCO55_RS07485 or WP_002807491.1

3. ADP:glucose-1-phosphate adenylyltransferase
   ADP + D-Glucose 1-phosphate + proton <-> ADP alpha-D-glucoside(2-) + hydrogenphosphate  (cytosol)
   Genes: FOC43_RS08125

4. Glucose-1-Phosphate Thymidylyltransferase, EC 2.7.7.24
   dTTP + D-Glucose 1-phosphate + proton -> dTDP-glucose(2-) + Diphosphate  (cytosol)
   Genes: WP_002806615.1 or CCO55_RS05815

5. DTDPglucose 4, 6-Dehydratase, EC 4.2.1.46
   dTDP-glucose(2-) -> dTDP-4-dehydro-6-deoxy-alpha-D-glucose(2-) + Water  (cytosol)
   Genes: CCO55_RS05820 or WP_002806617.1

6. UDP-4-amino-4-deoxy-L-arabinose--oxoglutarate aminotransferase
   L-glutamate + UDP-4-ketopentose <-> 2-Oxoglutarate + UDP-4-amino-4-deoxy-L-arabinose  (cytosol)
   Genes: WP_002807226.1

Genes: WP_002780354.1, CCO55_RS03885, CCO55_RS07485, WP_002807491.1, FOC43_RS08125, WP_002806615.1, CCO55_RS05815, WP_002807226.1, CCO55_RS05820, WP_002806617.1